Exchange and demand reactions in Lacticaseibacillus casei
Subsystem of Lactobacillus casei Lc-10 (Tjmoutinho/Lactobacillus), a genome-scale metabolic model of Lacticaseibacillus casei. It holds 105 reactions.

Boundary reactions, extracellular, both ways: H+; L-methionine R-oxide; Pb; Glycine; L-alanylglycine; ala-L-Thr-L; ala-L-glu-L; Salicin; Cd2+; GLUM; D-Fructose; H2O; Cu2+; D-Mannitol; Cys-Gly; GLCN; NH3; hexanesulfonate; Fe2+; Maltose; Glycerol; Gly-Met; Phosphate; L-Methionine; Choline sulfate; Zn2+; Choline; ala-L-asp-L; Sucrose; Melibiose; ethanesulfonate; Dulcose; Taurine; Gly-Phe; D-Serine; L-Serine; Xylose; D-Methionine; N-Acetyl-D-glucosamine; Butyro-betaine; Gly-Cys; Ursin; LACT; XAN; Gly-Gln; Riboflavin; Amylotriose; Sorbitol; D-Alanine; Mg; D-Mannose; Thyminose; Isethionate; butanesulfonate; L-Lysine; BET; Gly-Tyr; fe3; Na+; Mn2+; Co2+; ARSENOBETAINE; L-Methionine S-oxide; Hg2+; Ala-Leu; L-Cysteate; gly-asp-L; D-Glucose; MOPS; TRHL; D-Ribose; crotonobetaine; Sulfoacetate; gly-pro-L; Maltohexaose; Gly-Leu; O2; gly-glu-L; methanesulfonate; Ala-Gln; Uracil; L-Glutamine; met-L-ala-L; gly-asn-L; K+; Ala-His; Thiamin; CELB; L-Inositol; CO2; Ca2+; Heme; Cl-; L-Tryptophan; Spermidine; Menaquinone 7; ocdca; L-Isoleucine; Folate; L-Arginine; Nicotinamide ribonucleotide; Sulfate; PAN; L-Valine.

Boundary reactions, cytosol, both ways: Biomass.